Pathway: 2-Oxocarboxylic acid metabolism - Bipolaris oryzae
KEGG pathway bor01210
Organism: Bipolaris oryzae (Eukaryotes > Fungi > Ascomycetes > Dothideomycetes)
Projected from a reference pathway through KEGG orthologs, so not all of it need apply to this organism.
Class: Pathway map

[Valine/isoleucine biosynthesis, pyruvate => valine / 2-oxobutanoate => isoleucine (module M00019, complete in this genome)]
1) Pyruvate => (S)-2-Acetolactate. (S)-2-Acetolactate + CO2 <=> 2 Pyruvate (R00226, EC 2.2.1.6). Catalysed by acetolactate synthase I/II/III large subunit: COCMIDRAFT_90221; acetolactate synthase I/III small subunit: COCMIDRAFT_4153.
2) (S)-2-Acetolactate <=> 3-Hydroxy-3-methyl-2-oxobutanoic acid (R05071, EC 1.1.1.86). Catalysed by ketol-acid reductoisomerase: COCMIDRAFT_1992.
3) 3-Hydroxy-3-methyl-2-oxobutanoic acid => (R)-2,3-Dihydroxy-3-methylbutanoate. (R)-2,3-Dihydroxy-3-methylbutanoate + NADP+ <=> 3-Hydroxy-3-methyl-2-oxobutanoic acid + NADPH + H+ (R04440, EC 1.1.1.86). Catalysed by ketol-acid reductoisomerase: COCMIDRAFT_1992.
  Alternative to steps 2-3: (S)-2-Acetolactate => (R)-2,3-Dihydroxy-3-methylbutanoate. (R)-2,3-Dihydroxy-3-methylbutanoate + NADP+ <=> (S)-2-Acetolactate + NADPH + H+ (R04439, EC 1.1.1.86). Catalysed by ketol-acid reductoisomerase: COCMIDRAFT_1992.
4) (R)-2,3-Dihydroxy-3-methylbutanoate => 3-Methyl-2-oxobutanoic acid. (R)-2,3-Dihydroxy-3-methylbutanoate <=> 3-Methyl-2-oxobutanoic acid + H2O (R04441, EC 4.2.1.9). Catalysed by dihydroxy-acid dehydratase: COCMIDRAFT_106698, COCMIDRAFT_26648.
5) 3-Methyl-2-oxobutanoic acid <=> L-Valine. L-Valine + 2-Oxoglutarate <=> 3-Methyl-2-oxobutanoic acid + L-Glutamate (R01214, EC 2.6.1.42). Catalysed by branched-chain amino acid aminotransferase: COCMIDRAFT_104809, COCMIDRAFT_32524, COCMIDRAFT_35557, COCMIDRAFT_9393.
6) New starting compound: 2-Oxobutanoate => (S)-2-Aceto-2-hydroxybutanoate. Pyruvate + 2-Oxobutanoate <=> (S)-2-Aceto-2-hydroxybutanoate + CO2 (R08648, EC 2.2.1.6). Catalysed by acetolactate synthase I/II/III large subunit: COCMIDRAFT_90221; acetolactate synthase I/III small subunit: COCMIDRAFT_4153.
7) (S)-2-Aceto-2-hydroxybutanoate <=> (R)-3-Hydroxy-3-methyl-2-oxopentanoate (R05069, EC 1.1.1.86). Catalysed by ketol-acid reductoisomerase: COCMIDRAFT_1992.
8) (R)-3-Hydroxy-3-methyl-2-oxopentanoate => (R)-2,3-Dihydroxy-3-methylpentanoate. (R)-2,3-Dihydroxy-3-methylpentanoate + NADP+ <=> (R)-3-Hydroxy-3-methyl-2-oxopentanoate + NADPH + H+ (R05068, EC 1.1.1.86). Catalysed by ketol-acid reductoisomerase: COCMIDRAFT_1992.
9) (R)-2,3-Dihydroxy-3-methylpentanoate => (S)-3-Methyl-2-oxopentanoic acid. (R)-2,3-Dihydroxy-3-methylpentanoate <=> (S)-3-Methyl-2-oxopentanoic acid + H2O (R05070, EC 4.2.1.9). Catalysed by dihydroxy-acid dehydratase: COCMIDRAFT_106698, COCMIDRAFT_26648.
10) (S)-3-Methyl-2-oxopentanoic acid <=> L-Isoleucine. L-Isoleucine + 2-Oxoglutarate <=> (S)-3-Methyl-2-oxopentanoic acid + L-Glutamate (R02199, EC 2.6.1.42). Catalysed by branched-chain amino acid aminotransferase: COCMIDRAFT_104809, COCMIDRAFT_32524, COCMIDRAFT_35557, COCMIDRAFT_9393.

[Citrate cycle, first carbon oxidation, oxaloacetate => 2-oxoglutarate (module M00010, complete in this genome)]
1) Oxaloacetate + Acetyl-CoA => Citrate. Citrate + CoA <=> Acetyl-CoA + H2O + Oxaloacetate (R00351, EC 2.3.3.1, 2.3.3.5). Catalysed by citrate synthase: COCMIDRAFT_101520, COCMIDRAFT_107988, COCMIDRAFT_32307.
2) Citrate => Isocitrate. Citrate <=> cis-Aconitate + H2O (R01325, EC 4.2.1.3). Catalysed by aconitate hydratase: COCMIDRAFT_105371. Then: Isocitrate <=> cis-Aconitate + H2O (R01900, EC 4.2.1.3). Catalysed by aconitate hydratase: COCMIDRAFT_105371. Alternatively: Citrate <=> Isocitrate (R01324, EC 4.2.1.3). Catalysed by aconitate hydratase: COCMIDRAFT_105371.
3) Isocitrate => 2-Oxoglutarate. Isocitrate + NADP+ <=> Oxalosuccinate + NADPH + H+ (R01899, EC 1.1.1.42). Catalysed by isocitrate dehydrogenase: COCMIDRAFT_108688. Then: Oxalosuccinate <=> 2-Oxoglutarate + CO2 (R00268, EC 1.1.1.42). Catalysed by isocitrate dehydrogenase: COCMIDRAFT_108688. Alternatively: Isocitrate + NADP+ <=> 2-Oxoglutarate + CO2 + NADPH + H+ (R00267, EC 1.1.1.42). Catalysed by isocitrate dehydrogenase: COCMIDRAFT_108688. Alternatively: Isocitrate + NAD+ <=> 2-Oxoglutarate + CO2 + NADH + H+ (R00709, EC 1.1.1.41). Catalysed by isocitrate dehydrogenase (NAD+): COCMIDRAFT_104835, COCMIDRAFT_36288.

[Ornithine biosynthesis, glutamate => ornithine (module M00028, complete in this genome)]
1) L-Glutamate => N-Acetyl-L-glutamate. Acetyl-CoA + L-Glutamate <=> CoA + N-Acetyl-L-glutamate (R00259, EC 2.3.1.1). Catalysed by amino-acid N-acetyltransferase: COCMIDRAFT_80628; glutamate N-acetyltransferase / amino-acid N-acetyltransferase: COCMIDRAFT_2123.
2) N-Acetyl-L-glutamate => N-Acetyl-L-glutamate 5-phosphate. ATP + N-Acetyl-L-glutamate <=> ADP + N-Acetyl-L-glutamate 5-phosphate (R02649, EC 2.7.2.8). Catalysed by N-acetyl-gamma-glutamyl-phosphate reductase / acetylglutamate kinase: COCMIDRAFT_82130.
3) N-Acetyl-L-glutamate 5-phosphate => N-Acetyl-L-glutamate 5-semialdehyde. N-Acetyl-L-glutamate 5-semialdehyde + Orthophosphate + NADP+ <=> N-Acetyl-L-glutamate 5-phosphate + NADPH + H+ (R03443, EC 1.2.1.38). Catalysed by N-acetyl-gamma-glutamyl-phosphate reductase / acetylglutamate kinase: COCMIDRAFT_82130.
4) N-Acetyl-L-glutamate 5-semialdehyde => N-Acetylornithine. N-Acetylornithine + 2-Oxoglutarate <=> N-Acetyl-L-glutamate 5-semialdehyde + L-Glutamate (R02283, EC 2.6.1.11). Catalysed by acetylornithine aminotransferase: COCMIDRAFT_82121.
5) N-Acetylornithine => L-Ornithine. N-Acetylornithine + H2O <=> Acetate + L-Ornithine (R00669, EC 3.5.1.16). Catalysed by acetylornithine deacetylase: COCMIDRAFT_109552, COCMIDRAFT_90843. Alternatively: N-Acetylornithine + L-Glutamate <=> L-Ornithine + N-Acetyl-L-glutamate (R02282, EC 2.3.1.35). Catalysed by glutamate N-acetyltransferase / amino-acid N-acetyltransferase: COCMIDRAFT_2123.

[Lysine biosynthesis, 2-oxoglutarate => 2-oxoadipate (module M00433, complete in this genome)]
1) 2-Oxoglutarate + Acetyl-CoA => (R)-2-Hydroxybutane-1,2,4-tricarboxylate. Acetyl-CoA + H2O + 2-Oxoglutarate <=> (R)-2-Hydroxybutane-1,2,4-tricarboxylate + CoA (R00271, EC 2.3.3.14). Catalysed by homocitrate synthase: COCMIDRAFT_95545.
2) (R)-2-Hydroxybutane-1,2,4-tricarboxylate => (Z)-But-1-ene-1,2,4-tricarboxylate. (R)-2-Hydroxybutane-1,2,4-tricarboxylate <=> (Z)-But-1-ene-1,2,4-tricarboxylate + H2O (R03444, EC 4.2.1.-). Catalysed by homoaconitase: COCMIDRAFT_91795.
3) (Z)-But-1-ene-1,2,4-tricarboxylate => Homoisocitrate. Homoisocitrate <=> (Z)-But-1-ene-1,2,4-tricarboxylate + H2O (R04371, EC 4.2.1.36). Catalysed by homoaconitate hydratase: COCMIDRAFT_86014.
4) Homoisocitrate => 2-Oxoadipate. Homoisocitrate + NAD+ <=> 2-Oxoadipate + CO2 + NADH + H+ (R01934, EC 1.1.1.87). Catalysed by homoisocitrate dehydrogenase: COCMIDRAFT_8810.

[Leucine biosynthesis, 2-oxoisovalerate => 2-oxoisocaproate (module M00432, complete in this genome)]
1) 3-Methyl-2-oxobutanoic acid + Acetyl-CoA => alpha-Isopropylmalate. alpha-Isopropylmalate + CoA <=> Acetyl-CoA + 3-Methyl-2-oxobutanoic acid + H2O (R01213, EC 2.3.3.13). Catalysed by 2-isopropylmalate synthase: COCMIDRAFT_9873.
2) alpha-Isopropylmalate => (2R,3S)-3-Isopropylmalate. alpha-Isopropylmalate <=> 2-Isopropylmaleate + H2O (R03968, EC 4.2.1.33). Catalysed by 3-isopropylmalate dehydratase: COCMIDRAFT_27295. Then: (2R,3S)-3-Isopropylmalate <=> 2-Isopropylmaleate + H2O (R04001, EC 4.2.1.33). Catalysed by 3-isopropylmalate dehydratase: COCMIDRAFT_27295.
3) (2R,3S)-3-Isopropylmalate => 4-Methyl-2-oxopentanoate. (2R,3S)-3-Isopropylmalate + NAD+ <=> (2S)-2-Isopropyl-3-oxosuccinate + NADH + H+ (R04426, EC 1.1.1.85). Catalysed by 3-isopropylmalate dehydrogenase: COCMIDRAFT_95373. Then: 4-Methyl-2-oxopentanoate + CO2 <=> (2S)-2-Isopropyl-3-oxosuccinate (R01652). Non-enzymatic.

[Further reactions]
  D-erythro-3-Methylmalate => 2-Oxobutanoate. 2-Oxobutanoate + CO2 + NADH + H+ <=> D-erythro-3-Methylmalate + NAD+ (R00994, EC 1.1.1.85). Catalysed by 3-isopropylmalate dehydrogenase: COCMIDRAFT_95373.
  L-Aspartate => 4-Phospho-L-aspartate. ATP + L-Aspartate <=> ADP + 4-Phospho-L-aspartate (R00480, EC 2.7.2.4). Catalysed by aspartate kinase: COCMIDRAFT_38000.
  4-Phospho-L-aspartate => L-Aspartate 4-semialdehyde. L-Aspartate 4-semialdehyde + Orthophosphate + NADP+ <=> 4-Phospho-L-aspartate + NADPH + H+ (R02291, EC 1.2.1.11). Catalysed by aspartate-semialdehyde dehydrogenase: COCMIDRAFT_88453.
  2-Oxoglutarate <=> L-Glutamate. L-Alanine + 2-Oxoglutarate <=> Pyruvate + L-Glutamate (R00258, EC 2.6.1.2). Catalysed by alanine transaminase: COCMIDRAFT_100960.
  Links 2-Oxoglutarate + L-Phenylalanine and L-Glutamate + Phenylpyruvate. L-Phenylalanine + 2-Oxoglutarate <=> Phenylpyruvate + L-Glutamate (R00694, EC 2.6.1.1, 2.6.1.5, 2.6.1.57). Catalysed by aromatic amino acid aminotransferase I / 2-aminoadipate transaminase: COCMIDRAFT_487; aspartate aminotransferase, cytoplasmic: COCMIDRAFT_99368; aspartate aminotransferase, mitochondrial: COCMIDRAFT_865.
  Links 2-Oxoglutarate + L-Tyrosine and L-Glutamate + 3-(4-Hydroxyphenyl)pyruvate. L-Tyrosine + 2-Oxoglutarate <=> 3-(4-Hydroxyphenyl)pyruvate + L-Glutamate (R00734, EC 2.6.1.1, 2.6.1.5, 2.6.1.57). Catalysed by aromatic amino acid aminotransferase I / 2-aminoadipate transaminase: COCMIDRAFT_487; aspartate aminotransferase, cytoplasmic: COCMIDRAFT_99368; aspartate aminotransferase, mitochondrial: COCMIDRAFT_865.
  2-Oxoglutarate => Succinyl-CoA. 2-Oxoglutarate + CoA + NAD+ <=> Succinyl-CoA + CO2 + NADH + H+ (R08549, EC 1.2.1.105). Catalysed by 2-oxoglutarate dehydrogenase E1 component: COCMIDRAFT_1980; 2-oxoglutarate dehydrogenase E2 component (dihydrolipoamide succinyltransferase): COCMIDRAFT_1545.
  Homoisocitrate => Oxaloglutarate. Homoisocitrate + NAD+ <=> Oxaloglutarate + NADH + H+ (R04862, EC 1.1.1.87). Catalysed by homoisocitrate dehydrogenase: COCMIDRAFT_8810.
  Oxaloglutarate => 2-Oxoadipate. Oxaloglutarate <=> 2-Oxoadipate + CO2 (R01936, EC 1.1.1.87). Catalysed by homoisocitrate dehydrogenase: COCMIDRAFT_8810.
  2-Oxoadipate => Glutaryl-CoA. 2-Oxoadipate + CoA + NAD+ <=> Glutaryl-CoA + CO2 + NADH + H+ (R01933, EC 1.2.1.-). Catalysed by 2-oxoglutarate dehydrogenase E2 component (dihydrolipoamide succinyltransferase): COCMIDRAFT_1545.
  2-Oxoadipate <=> L-2-Aminoadipate. L-2-Aminoadipate + 2-Oxoglutarate <=> 2-Oxoadipate + L-Glutamate (R01939, EC 2.6.1.39). Catalysed by aromatic amino acid aminotransferase I / 2-aminoadipate transaminase: COCMIDRAFT_487.
  Pyruvate => Acetyl-CoA. Pyruvate + CoA + NAD+ <=> Acetyl-CoA + CO2 + NADH + H+ (R00209, EC 1.2.1.104). Catalysed by pyruvate dehydrogenase E1 component subunit alpha: COCMIDRAFT_34533; pyruvate dehydrogenase E1 component subunit beta: COCMIDRAFT_90287; pyruvate dehydrogenase E2 component (dihydrolipoyllysine-residue acetyltransferase): COCMIDRAFT_37560.
  3-Methyl-2-oxobutanoic acid => 2-Methylpropanoyl-CoA. 3-Methyl-2-oxobutanoic acid + CoA + NAD+ <=> 2-Methylpropanoyl-CoA + CO2 + NADH + H+ (R01210, EC 1.2.1.25). Catalysed by 2-oxoisovalerate dehydrogenase E1 component subunit alpha: COCMIDRAFT_38780; 2-oxoisovalerate dehydrogenase E1 component subunit beta: COCMIDRAFT_87147; 2-oxoisovalerate dehydrogenase E2 component (dihydrolipoyl transacylase): COCMIDRAFT_1156.
  2-Oxobutanoate <=> (S)-2-Aminobutanoate. (S)-2-Aminobutanoate + 2-Oxoglutarate <=> 2-Oxobutanoate + L-Glutamate (R10991, EC 2.6.1.42). Catalysed by branched-chain amino acid aminotransferase: COCMIDRAFT_104809, COCMIDRAFT_32524, COCMIDRAFT_35557, COCMIDRAFT_9393.
  (S)-3-Methyl-2-oxopentanoic acid => (S)-2-Methylbutanoyl-CoA. (S)-3-Methyl-2-oxopentanoic acid + CoA + NAD+ <=> (S)-2-Methylbutanoyl-CoA + CO2 + NADH + H+ (R03171, EC 1.2.1.25). Catalysed by 2-oxoisovalerate dehydrogenase E1 component subunit alpha: COCMIDRAFT_38780; 2-oxoisovalerate dehydrogenase E1 component subunit beta: COCMIDRAFT_87147; 2-oxoisovalerate dehydrogenase E2 component (dihydrolipoyl transacylase): COCMIDRAFT_1156.
  Oxaloacetate <=> L-Aspartate. L-Aspartate + 2-Oxoglutarate <=> Oxaloacetate + L-Glutamate (R00355, EC 2.6.1.1). Catalysed by aspartate aminotransferase, cytoplasmic: COCMIDRAFT_99368; aspartate aminotransferase, mitochondrial: COCMIDRAFT_865.
  alpha-Isopropylmalate => (2R,3S)-3-Isopropylmalate. (2R,3S)-3-Isopropylmalate <=> alpha-Isopropylmalate (R10170, EC 4.2.1.33). Catalysed by 3-isopropylmalate dehydratase: COCMIDRAFT_27295.
  (2R,3S)-3-Isopropylmalate => 4-Methyl-2-oxopentanoate. (2R,3S)-3-Isopropylmalate + NAD+ <=> 4-Methyl-2-oxopentanoate + CO2 + NADH + H+ (R10052, EC 1.1.1.85). Catalysed by 3-isopropylmalate dehydrogenase: COCMIDRAFT_95373.
  4-Methyl-2-oxopentanoate <=> L-Leucine. L-Leucine + 2-Oxoglutarate <=> 4-Methyl-2-oxopentanoate + L-Glutamate (R01090, EC 2.6.1.42). Catalysed by branched-chain amino acid aminotransferase: COCMIDRAFT_104809, COCMIDRAFT_32524, COCMIDRAFT_35557, COCMIDRAFT_9393.
  4-Methyl-2-oxopentanoate => 3-Methylbutanoyl-CoA. 4-Methyl-2-oxopentanoate + CoA + NAD+ <=> 3-Methylbutanoyl-CoA + CO2 + NADH + H+ (R01651, EC 1.2.1.25). Catalysed by 2-oxoisovalerate dehydrogenase E1 component subunit alpha: COCMIDRAFT_38780; 2-oxoisovalerate dehydrogenase E1 component subunit beta: COCMIDRAFT_87147; 2-oxoisovalerate dehydrogenase E2 component (dihydrolipoyl transacylase): COCMIDRAFT_1156.
  L-Alanine <=> Pyruvate. L-Alanine + Glyoxylate <=> Pyruvate + Glycine (R00369, EC 2.6.1.44). Catalysed by alanine-glyoxylate transaminase / serine-glyoxylate transaminase / serine-pyruvate transaminase: COCMIDRAFT_101897.
  Links 2-Oxo-5-methylthiopentanoic acid and Homomethionine. 2-Oxo-5-methylthiopentanoic acid + L-Amino acid <=> Homomethionine + 2-Oxo acid (R08622, EC 2.6.1.-). Catalysed by branched-chain amino acid aminotransferase: COCMIDRAFT_104809, COCMIDRAFT_32524, COCMIDRAFT_35557, COCMIDRAFT_9393.
  Links 2-Oxo-6-methylthiohexanoic acid and Dihomomethionine. 2-Oxo-6-methylthiohexanoic acid + L-Amino acid <=> Dihomomethionine + 2-Oxo acid (R08626, EC 2.6.1.-). Catalysed by branched-chain amino acid aminotransferase: COCMIDRAFT_104809, COCMIDRAFT_32524, COCMIDRAFT_35557, COCMIDRAFT_9393.

[Modules complete in this genome]
  Valine/isoleucine biosynthesis, pyruvate => valine / 2-oxobutanoate => isoleucine (M00019)
  Ornithine biosynthesis, glutamate => ornithine (M00028)
  Citrate cycle, first carbon oxidation, oxaloacetate => 2-oxoglutarate (M00010)
  Lysine biosynthesis, 2-oxoglutarate => 2-oxoadipate (M00433)
  Leucine biosynthesis, 2-oxoisovalerate => 2-oxoisocaproate (M00432)
